One subsystem of Automatically generated model for Zebrafish-Muscle-wt - Zebrafish-Muscle-wt (SimonLammmm/ad-pd-retinoid), a genome-scale metabolic model of an organism or community that the file does not name: 24 reactions.
The model file names no subsystems; reactions are grouped by the subsystem or pathway that their identifiers have in BiGG, VMH, KEGG or MetaCyc, so a group may be only a fragment of its pathway.

1. H+-transporting two-sector ATPase [lysosomal membrane], EC 3.6.3.14
   H2O [cytoplasm] + ATP [cytoplasm] + H+ [cytoplasm] => ADP [cytoplasm] + Phosphate [cytoplasm] + H+ [lysosomal lumen]

2. arsenite-transporting ATPase [endoplasmic reticulum membrane], EC 3.6.3.16
   H2O [cytoplasm] + ATP [cytoplasm] + Arsenite [cytoplasm] => ADP [cytoplasm] + Phosphate [cytoplasm] + Arsenite [endoplasmic reticulum lumen]

3. phospholipid-translocating ATPase [plasma membrane], EC 3.6.3.1
   H2O + ATP => ADP + Phosphate  (cytoplasm)

4. channel-conductance-controlling ATPase [plasma membrane], EC 3.6.3.49
   H2O [cytoplasm] + ATP [cytoplasm] + Chloride [extracellular space] => ADP [cytoplasm] + Phosphate [cytoplasm] + Chloride [cytoplasm]

5. Cu2+-exporting ATPase [Golgi membrane], EC 3.6.3.4
   H2O [cytoplasm] + ATP [cytoplasm] + Cu2+ [cytoplasm] => ADP [cytoplasm] + Phosphate [cytoplasm] + Cu2+ [Golgi apparatus lumen]

6. Ca2+-transporting ATPase [endoplasmic reticulum membrane], EC 3.6.3.8
   H2O [cytoplasm] + ATP [cytoplasm] + Calcium [cytoplasm] => ADP [cytoplasm] + Phosphate [cytoplasm] + Calcium [endoplasmic reticulum lumen]

7. vesicle-fusing ATPase [endoplasmic reticulum membrane], EC 3.6.4.6
   H2O + ATP => ADP + Phosphate  (cytoplasm)

8. ATP:AMP phosphotransferase [mitochondria], EC 2.7.4.3
   ATP + AMP <=> 2 ADP  (mitochondrial matrix)

9. ATP:GDP phosphotransferase [nuclear membrane], EC 2.7.4.6
   ATP + GDP <=> ADP + GTP  (cytoplasm)

10. GTP phosphohydrolase [mitochondrial outer membrane], EC 3.6.5.5
   H2O + GTP => Phosphate + GDP  (cytoplasm)

11. GTP phosphohydrolase [peroxisomal membrane], EC 3.6.5.5
   H2O + GTP => Phosphate + GDP  (cytoplasm)

12. GTP phosphohydrolase [plasma membrane], EC 3.6.5.5
   H2O + GTP => Phosphate + GDP  (cytoplasm)

13. GTP diphosphohydrolase (diphosphate-forming); [cytosol], EC 3.6.1.19
   H2O + GTP => Diphosphate + GMP  (cytoplasm)

14. ATP:IDP phosphotransferase [cytosol], EC 2.7.4.6
   ATP + IDP <=> ADP + ITP  (cytoplasm)

15. ATP:IDP phosphotransferase [nuclear membrane], EC 2.7.4.6
   ATP + IDP <=> ADP + ITP  (cytoplasm)

16. ATP:dADP phosphotransferase [nuclear membrane], EC 2.7.4.6
   ATP + DADP => ADP + DATP  (cytoplasm)

17. dATP:pyruvate 2-O-phosphotransferase [cytosol], EC 2.7.1.40
   Phosphoenolpyruvate + DADP => Pyruvate + DATP  (cytoplasm)

18. Xanthosine-5'-phosphate:ammonia ligase (AMP-forming) [cytosol], EC 6.3.5.2
   ATP + Ammonia + Xanthosine 5'-phosphate => Diphosphate + AMP + GMP  (cytoplasm)

19. Guanosine 3',5'-cyclic phosphate 5'-nucleotidohydrolase [plasma membrane], EC 3.1.4.35
   H2O + 3',5'-Cyclic GMP => GMP  (cytoplasm)

20. ATP:dGDP phosphotransferase [nuclear membrane], EC 2.7.4.6
   ATP + DGDP <=> ADP + DGTP  (cytoplasm)

21. 2'-Deoxyguanosine 5'-triphosphate diphosphohydrolase [cytosol], EC 3.6.1.19
   H2O + DGTP => Diphosphate + DGMP  (cytoplasm)

22. dGTP:pyruvate 2-O-phosphotransferase [cytosol], EC 2.7.1.40
   Phosphoenolpyruvate + DGDP => Pyruvate + DGTP  (cytoplasm)

23. Xanthosine 5'-phosphate phosphohydrolase [plasma membrane], EC 3.1.3.5
   H2O + Xanthosine 5'-phosphate => Phosphate + Xanthosine  (extracellular space)

24. ATP:dIDP phosphotransferase [nuclear membrane], EC 2.7.4.6
   ATP + DIDP <=> ADP + DITP  (cytoplasm)

Subsystem: Purine metabolism